filtered-Reactions.tbl (DriesClose/Validation-PaRMMoSaHN): serotonin degradation
Organism: an organism or community that the file does not name
59 reactions and 6 genes.

1. 2,5-dioxopentanoate:NADP+ 5-oxidoreductase (rxn00196_c0), EC 1.2.1.3, 1.1.1.70
   H2O + NADP + 2,5-Dioxopentanoate ⇌ 2 H+ + 2-Oxoglutarate + NADPH  (cytosol)
   Genes: MAHDIM_12250

2. Ethanol:NAD+ oxidoreductase (rxn00543_c0), EC 1.1.1.1
   NAD + Ethanol ⇌ H+ + NADH + Acetaldehyde  (cytosol)
   Genes: MAHDIM_12250

3. Acetaldehyde:NAD+ oxidoreductase (rxn00506_c0), EC 1.2.1.3, 1.1.1.70
   H2O + NAD + Acetaldehyde → 2 H+ + NADH + Acetate  (cytosol)
   Genes: MAHDIM_12250

4. aldehyde dehydrogenase, putative / antiquitin, putative (rxn31363_c0), EC 1.2.1.3, 1.1.1.70
   H2O + NADP + Acetaldehyde → 2 H+ + NADPH + Acetate  (cytosol)
   Genes: MAHDIM_12250

5. 3-aminopropanal:NAD+ oxidoreductase (rxn00653_c0), EC 1.2.1.3, 1.1.1.70
   2 H+ + NADH + beta-Alanine ⇌ H2O + NAD + 3-Aminopropanal  (cytosol)
   Genes: MAHDIM_12250

6. Glycerol:NAD+ oxidoreductase (rxn00763_c0), EC 1.1.1.1
   NAD + Glycerol ⇌ H+ + NADH + D-Glyceraldehyde  (cytosol)
   Genes: MAHDIM_01965 or MAHDIM_02315 or MAHDIM_07010 or MAHDIM_10890 or MAHDIM_12250

7. D-Glyceraldehyde:NAD+ oxidoreductase (rxn01286_c0), EC 1.2.1.3, 1.1.1.70
   H2O + NAD + D-Glyceraldehyde → 2 H+ + NADH + Glycerate  (cytosol)
   Genes: MAHDIM_12250

8. 4-Aminobutyraldehyde:NAD+ oxidoreductase (rxn01459_c0), EC 1.2.1.3, 1.1.1.70
   H2O + NADP + 4-Aminobutanal → 2 H+ + NADPH + GABA  (cytosol)
   Genes: MAHDIM_12250

9. Retinol:NAD+ oxidoreductase (rxn01530_c0), EC 1.1.1.1
   NAD + Retinol ⇌ H+ + NADH + Retinal  (cytosol)
   Genes: MAHDIM_12250

10. Tryptamine:oxygen oxidoreductase(deaminating)(flavin-containing) (rxn01564_c0), EC 1.4.3.4, 1.4.3.9
   H2O + O2 + Tryptamine → NH3 + H2O2 + Indoleacetaldehyde  (cytosol)
   Genes: MAHDIM_01715

11. Indole-3-acetaldehyde:NAD+ oxidoreductase (rxn01937_c0), EC 1.2.1.3, 1.1.1.70
   H2O + NAD + Indoleacetaldehyde ⇌ 2 H+ + NADH + Indoleacetate  (cytosol)
   Genes: MAHDIM_12250

12. Propane-1,3-diol:NAD+ 1-oxidoreductase (rxn01710_c0), EC 1.1.1.1
   H+ + NADH + Propanal ⇌ NAD + Optal  (cytosol)
   Genes: MAHDIM_12250

13. Tyramine:oxygen oxidoreductase(deaminating)(flavin-containing) (rxn01715_c0), EC 1.4.3.4, 1.4.3.9
   H2O + O2 + Tyramine → NH3 + H2O2 + 4-Hydroxyphenylacetaldehyde  (cytosol)
   Genes: MAHDIM_01715

14. 4-Hydroxyphenylethanol:NAD+ oxidoreductase (rxn02996_c0), EC 1.1.1.1
   NAD + Tyrosol ⇌ H+ + NADH + 4-Hydroxyphenylacetaldehyde  (cytosol)
   Genes: MAHDIM_12250

15. Aminoacetone:oxygen oxidoreductase(deaminating)(flavin-containing) (rxn01833_c0), EC 1.4.3.4, 1.4.3.9
   H2O + O2 + Aminoacetone → NH3 + H2O2 + 2-Oxopropanal  (cytosol)
   Genes: MAHDIM_01715

16. ALDEHYDE DEHYDROGENASE (rxn38862_c0), EC 1.2.1.3, 1.1.1.70
   H2O + NAD + 2-Oxopropanal → 2 H+ + Pyruvate + NADH  (cytosol)
   Genes: MAHDIM_12250

17. 4-[(1R)-2-Amino-1-hydroxyethyl]-1,2-benzenediol:oxygen oxidoreductase(deaminating)(flavin-containing) (rxn01836_c0), EC 1.4.3.4, 1.4.3.9
   H2O + O2 + Arterenol → NH3 + H2O2 + 3,4-Dihydroxymandelaldehyde  (cytosol)
   Genes: MAHDIM_01715

18. 3,4-Dihydroxyphenylethyleneglycol:NAD+ oxidoreductase (rxn03333_c0), EC 1.1.1.1
   NAD + 3,4-Dihydroxyphenylethyleneglycol ⇌ H+ + NADH + 3,4-Dihydroxymandelaldehyde  (cytosol)
   Genes: MAHDIM_12250

19. 3,4-Dihydroxymandelaldehyde:NAD+ oxidoreductase (rxn03335_c0), EC 1.2.1.3, 1.1.1.70
   H2O + NAD + 3,4-Dihydroxymandelaldehyde ⇌ 2 H+ + NADH + Dihydroxymandelic acid  (cytosol)
   Genes: MAHDIM_12250

20. 4-aminobutanal:NAD+ 1-oxidoreductase (rxn01851_c0), EC 1.2.1.3, 1.1.1.70
   H2O + NAD + 4-Aminobutanal → 2 H+ + NADH + GABA  (cytosol)
   Genes: MAHDIM_12250

21. Phenylethylalcohol:NAD+ oxidoreductase (rxn01902_c0), EC 1.1.1.1
   NAD + 2-phenylethanol ⇌ H+ + NADH + alpha-Tolualdehyde  (cytosol)
   Genes: MAHDIM_12250

22. Phenethylamine:oxygen oxidoreductase (deaminating) (rxn01903_c0), EC 1.4.3.4, 1.4.3.9
   H2O + O2 + Phenethylamine → NH3 + H2O2 + alpha-Tolualdehyde  (cytosol)
   Genes: MAHDIM_01715

23. 5-Hydroxytryptamine:oxygen oxidoreductase(deaminating)(flavin-containing) (rxn02081_c0), EC 1.4.3.4, 1.4.3.9
   H2O + O2 + Serotonin → NH3 + H2O2 + 5-Hydroxyindoleacetaldehyde  (cytosol)
   Genes: MAHDIM_01715

24. 5-Hydroxyindoleacetaldehyde:NAD+ oxidoreductase (rxn03354_c0), EC 1.2.1.3, 1.1.1.70
   H2O + NAD + 5-Hydroxyindoleacetaldehyde ⇌ 2 H+ + NADH + 5-Hydroxyindoleacetate  (cytosol)
   Genes: MAHDIM_12250

25. 4-[(1R)-1-Hydroxy-2-(methylamino)ethyl]-1,2-benzenediol:oxygen oxidoreductase(deaminating)(flavin-containing) (rxn02087_c0), EC 1.4.3.4, 1.4.3.9
   H2O + O2 + L-Adrenaline → H2O2 + Methanamine + 3,4-Dihydroxymandelaldehyde  (cytosol)
   Genes: MAHDIM_01715

26. 2-Propyn-1-al:NAD+ oxidoreductase (rxn02106_c0), EC 1.2.1.3, 1.1.1.70
   H2O + NAD + 2-Propyn-1-al ⇌ 2 H+ + NADH + Propynoate  (cytosol)
   Genes: MAHDIM_12250

27. D-Glucuronolactone:NAD+ oxidoreductase (rxn02122_c0), EC 1.2.1.3, 1.1.1.70
   2 H2O + NAD + Glucurone → 3 H+ + NADH + D-Glucarate  (cytosol)
   Genes: MAHDIM_12250

28. 4-Trimethylammoniobutanal:NAD+ 1-oxidoreductase (rxn02350_c0), EC 1.2.1.3, 1.1.1.70
   H2O + NAD + 4-Trimethylammoniobutanal ⇌ 2 H+ + NADH + gamma-butyrobetaine  (cytosol)
   Genes: MAHDIM_12250

29. (S)-Methylmalonate semialdehyde:NAD+ oxidoreductase (rxn02729_c0), EC 1.2.1.3, 1.1.1.70
   H2O + NAD + 3-Oxo-2-methylpropanoate ⇌ 2 H+ + NADH + Methylmalonate  (cytosol)
   Genes: MAHDIM_12250

30. N-Acetylputrescine:oxygen oxidoreductase(deaminating)(flavin-containing) (rxn02826_c0), EC 1.4.3.4, 1.4.3.9
   H2O + O2 + N-Acetylputrescine → NH3 + H2O2 + N4-Acetylaminobutanal  (cytosol)
   Genes: MAHDIM_01715

31. N4-Acetylaminobutanal:NAD+ oxidoreductase (rxn03423_c0), EC 1.2.1.3, 1.1.1.70
   H2O + NAD + N4-Acetylaminobutanal ⇌ 2 H+ + NADH + 4-Acetamidobutanoate  (cytosol)
   Genes: MAHDIM_12250

32. Imidazole acetaldehyde:NAD+ oxidoreductase (rxn02853_c0), EC 1.2.1.3, 1.1.1.70
   H2O + NAD + Imidazole acetaldehyde ⇌ 2 H+ + NADH + 4-Imidazoleacetate  (cytosol)
   Genes: MAHDIM_12250

33. 4-(2-Aminoethyl)-1,2-benzenediol:oxygen oxidoreductase(deaminating)(flavin-containing) (rxn02993_c0), EC 1.4.3.4, 1.4.3.9
   H2O + O2 + Dopamine → NH3 + H2O2 + Protocatechuatealdehyde  (cytosol)
   Genes: MAHDIM_01715

34. 3,4-Dihydroxyphenylacetaldehyde:NAD+ oxidoreductase (rxn02364_c0), EC 1.2.1.3, 1.1.1.70
   H2O + NAD + Protocatechuatealdehyde ⇌ 2 H+ + NADH + Homoprotocatechuate  (cytosol)
   Genes: MAHDIM_12250

35. N-Methylhistamine:oxygen oxidoreductase (deaminating) (copper-containing) (rxn03195_c0), EC 1.4.3.4, 1.4.3.9
   H2O + O2 + 3-Methylhistamine → NH3 + H2O2 + Methylimidazoleacetaldehyde  (cytosol)
   Genes: MAHDIM_01715

36. rxn03282 (rxn03282_c0), EC 1.1.1.1
   NAD + 5beta-Cholestane-3alpha,7alpha,26-triol ⇌ H+ + NADH + 3alpha,7alpha-Dihydroxy-5beta-cholestan-26-al  (cytosol)
   Genes: MAHDIM_12250

37. 3alpha,7alpha-Dihydroxy-5beta-cholestan-26-al:NAD+ oxidoreductase (rxn03106_c0), EC 1.2.1.3, 1.1.1.70
   H2O + NAD + 3alpha,7alpha-Dihydroxy-5beta-cholestan-26-al ⇌ 2 H+ + NADH + 3alpha,7alpha-Dihydroxy-5beta-cholestanate  (cytosol)
   Genes: MAHDIM_12250

38. 3-Methoxytyramine:oxygen oxidoreductase (deaminating) (copper-containing) (rxn03342_c0), EC 1.4.3.4, 1.4.3.9
   H2O + O2 + 3-Methoxytyramine → NH3 + H2O2 + 3-Methoxy-4-hydroxyphenylacetaldehyde  (cytosol)
   Genes: MAHDIM_01715

39. L-Normetanephrine:oxygen oxidoreductase (deaminating) (copper-containing) (rxn03345_c0), EC 1.4.3.4, 1.4.3.9
   H2O + O2 + L-Normetanephrine → NH3 + H2O2 + 3-Methoxy-4-hydroxyphenylglycolaldehyde  (cytosol)
   Genes: MAHDIM_01715

40. 3-Methoxy-4-hydroxyphenylglycolaldehyde:NAD+ oxidoreductase (rxn03343_c0), EC 1.2.1.3, 1.1.1.70
   H2O + NAD + 3-Methoxy-4-hydroxyphenylglycolaldehyde ⇌ 2 H+ + NADH + Vanillylmandelic acid  (cytosol)
   Genes: MAHDIM_12250

41. L-Metanephrine:oxygen oxidoreductase (deaminating) (flavin-containing) (rxn03346_c0), EC 1.4.3.4, 1.4.3.9
   H2O + O2 + L-Metanephrine → H2O2 + Methanamine + 3-Methoxy-4-hydroxyphenylglycolaldehyde  (cytosol)
   Genes: MAHDIM_01715

42. 3-Hydroxykynurenamine:oxygen oxidoreductase(deaminating)(flavin-containing) (rxn03358_c0), EC 1.4.3.4, 1.4.3.9
   O2 + 3-Hydroxykynurenamine → NH3 + H2O2 + Quinoline-4,8-diol  (cytosol)
   Genes: MAHDIM_01715

43. 5-Hydroxykynurenamine:oxygen oxidoreductase(deaminating)(flavin-containing) (rxn03359_c0), EC 1.4.3.4, 1.4.3.9
   O2 + 5-Hydroxykynurenamine → NH3 + H2O2 + Quinoline-4,6-diol  (cytosol)
   Genes: MAHDIM_01715

44. Chloroacetaldehyde:NAD+ oxidoreductase (rxn03598_c0), EC 1.2.1.3, 1.1.1.70
   H2O + NAD + 2-Chloroethanal ⇌ 2 H+ + NADH + Chloroacetic acid  (cytosol)
   Genes: MAHDIM_12250

45. 3-Methylbutanol:NAD(P) oxidoreductase (rxn03955_c0), EC 1.1.1.1
   NAD + Isoamyl alcohol ⇌ H+ + NADH + 3-Methylbutanal  (cytosol)
   Genes: MAHDIM_12250

46. Aldehyde:NAD+ oxidoreductase (rxn04234_c0), EC 1.2.1.3, 1.1.1.70
   H2O + NAD + Perillaldehyde ⇌ 2 H+ + NADH + Perillic acid  (cytosol)
   Genes: MAHDIM_12250

47. 1-hydroxymethylnaphthalene:NAD+ oxidoreductase (rxn04726_c0), EC 1.1.1.1
   NAD + 1-Naphthalenemethanol ⇌ H+ + NADH + 1-Naphthaldehyde  (cytosol)
   Genes: MAHDIM_12250

48. (2-naphthyl)methanol:NAD+ oxidoreductase (rxn04736_c0), EC 1.1.1.1
   NAD + (2-Naphthyl)methanol ⇌ H+ + NADH + 2-Naphthaldehyde  (cytosol)
   Genes: MAHDIM_12250

49. Trichloroethanol:NAD+ oxidoreductase (rxn04908_c0), EC 1.1.1.1
   H+ + NADH + Chloral hydrate → H2O + NAD + Trichloroethanol  (cytosol)
   Genes: MAHDIM_12250

50. 1-octanal dehydrogenase (NAD+) (rxn09975_c0), EC 1.2.1.3, 1.1.1.70
   H2O + NAD + octanal ⇌ 2 H+ + NADH + octanoate  (cytosol)
   Genes: MAHDIM_12250

51. alcophosphamide:NAD+ oxidoreductase (rxn11809_c0), EC 1.1.1.1
   H+ + NADH + Aldophosphamide ⇌ NAD + Alcophosphamide  (cytosol)
   Genes: MAHDIM_12250

52. 2-phenyl-1,3-propanediol monocarbamate:NAD+ oxidoreductase (rxn11834_c0), EC 1.1.1.1
   NAD + 2-Phenyl-1,3-propanediol monocarbamate ⇌ H+ + NADH + 3-Carbamoyl-2-phenylpropionaldehyde  (cytosol)
   Genes: MAHDIM_12250

53. 4-hydroxy-5-phenyltetrahydro-1,3-oxazin-2-one:NAD+ oxidoreductase (rxn11838_c0), EC 1.1.1.1
   NAD + 4-Hydroxy-5-phenyltetrahydro-1,3-oxazin-2-one ⇌ H+ + NADH + 5-Phenyl-1,3-oxazinane-2,4-dione  (cytosol)
   Genes: MAHDIM_12250

54. didemethylcitalopram:oxygen oxidoreductase(deaminating)(flavin-containing) (rxn11875_c0), EC 1.4.3.4, 1.4.3.9
   H2O + O2 + Didemethylcitalopram → NH3 + H2O2 + Citalopram aldehyde  (cytosol)
   Genes: MAHDIM_01715

55. Citalopram:oxygen oxidoreductase(deaminating)(flavin-containing) (rxn12038_c0), EC 1.4.3.4, 1.4.3.9
   H2O + O2 + Citalopram → H2O2 + Citalopram aldehyde + (CH3)2NH  (cytosol)
   Genes: MAHDIM_01715

56. Demethylcitalopram:oxygen oxidoreductase(deaminating)(flavin-containing) (rxn12039_c0), EC 1.4.3.4, 1.4.3.9
   H2O + O2 + Demethylcitalopram → H2O2 + Methanamine + Citalopram aldehyde  (cytosol)
   Genes: MAHDIM_01715

57. trans-3-Chloro-2-propene-1-ol:NAD+ oxidoreductase (rxn14054_c0), EC 1.1.1.1
   NAD + trans-3-Chloro-2-propene-1-ol ⇌ H+ + NADH + 3-Chloroallyl aldehyde  (cytosol)
   Genes: MAHDIM_12250

58. cis-3-Chloro-2-propene-1-ol:NAD+ oxidoreductase (rxn14089_c0), EC 1.1.1.1
   NAD + cis-3-Chloro-2-propene-1-ol ⇌ H+ + NADH + cis-3-Chloroallyl aldehyde  (cytosol)
   Genes: MAHDIM_12250

59. 3-Butyn-1-al:NAD+ oxidoreductase (rxn33160_c0), EC 1.2.1.3, 1.1.1.70
   H2O + NAD + 3-Butyn-1-al ⇌ 2 H+ + NADH + 3-Butynoate  (cytosol)
   Genes: MAHDIM_12250